Vitamin B6 metabolism in Streptococcus pneumoniae GA19923
Subsystem of AGORA2 Streptococcus pneumoniae GA19923, a genome-scale metabolic model of Streptococcus pneumoniae GA19923, version 2.01. It holds 5 reactions and 5 genes.

reaction | equation | compartment | EC | gene rule | PMID
4-Hydroxy-L-threonine synthase | Water + O-Phospho-4-hydroxy-L-threonine -> 4-Hydroxy-L-threonine + hydrogenphosphate | cytosol | 4.2.3.1 | CN68_RS12935 | -
Erythrose 4-phosphate dehydrogenase | D-Erythrose 4-phosphate + Water + Nicotinamide adenine dinucleotide <-> 4-Phospho-D-erythronate + 2 proton + Nicotinamide adenine dinucleotide - reduced | cytosol | 1.2.1.72 | 760801.3.1930.peg | -
Pyridoxine biosynthesis glutamine amidotransferase | Glyceraldehyde 3-phosphate + L-glutamine + D-ribulose 5-phosphate(2-) -> L-glutamate + 3 Water + proton + hydrogenphosphate + Pyridoxal 5-phosphate | cytosol | 2.4.2.- | CN68_RS07035 or CN68_RS07030 | -
Pyridoxine:Oxygen Oxidoreductase (Deaminating) irreversible | O2 + Pyridoxine -> Hydrogen peroxide + Pyridoxal | cytosol | - | - | -
Pyridoxal Kinase | ATP + Pyridoxal -> ADP + proton + Pyridoxal 5-phosphate | cytosol | 2.7.1.35 | 760801.3.1485_12.peg | -

Genes: CN68_RS12935, 760801.3.1930.peg, CN68_RS07035, CN68_RS07030, 760801.3.1485_12.peg